GCF_964065435.1_Pediococcus_parvulus_CIRM-BIA2501_protein_gapfilled_noO2_appliedMedium (Shinzen31/models_gapfilled): Glycine, serine and threonine metabolism
Organism: an organism or community that the file does not name
11 reactions and 11 genes.
The model file names no subsystems; reactions are grouped by the subsystem or pathway that their identifiers have in BiGG, VMH, KEGG or MetaCyc, so a group may be only a fragment of its pathway.

1. D-serine ammonia-lyase (rxn00166_c0), EC 4.3.1.18
   D-Serine → NH3 + Pyruvate  (cytosol)
   Genes: WP_068807559.1

2. L-Serine:pyruvate aminotransferase (rxn00422_c0), EC 2.6.1.51
   Pyruvate + L-Serine ⇌ L-Alanine + Hydroxypyruvate  (cytosol)

3. D-Glycerate:NAD+ 2-oxidoreductase (rxn01011_c0), EC 1.1.1.26, 1.1.1.29, 1.1.1.81
   NAD + Glycerate ⇌ Hydroxypyruvate + NADH + H+  (cytosol)

4. ATP:(R)-glycerate 3-phosphotransferase (rxn01102_c0), EC 2.7.1.31
   Glycerate + ATP → 3-Phosphoglycerate + ADP + H+  (cytosol)
   Genes: WP_367364888.1

5. 3-Phospho-D-glycerate:NAD+ 2-oxidoreductase (rxn01101_c0), EC 1.1.1.95
   NAD + 3-Phosphoglycerate ⇌ 3-Phosphonooxypyruvate + NADH + H+  (cytosol)
   Genes: WP_367365362.1

6. ATP:L-aspartate 4-phosphotransferase (rxn00337_c0), EC 2.7.2.4
   ATP + L-Aspartate ⇌ ADP + 4-Phospho-L-aspartate  (cytosol)
   Genes: WP_367365026.1 or WP_367365267.1

7. L-Aspartate-4-semialdehyde:NADP+ oxidoreductase (phosphorylating) (rxn01643_c0), EC 1.2.1.11
   4-Phospho-L-aspartate + NADPH + H+ → L-Aspartate4-semialdehyde + NADP + Phosphate  (cytosol)
   Genes: WP_367365269.1

8. L-Homoserine:NAD+ oxidoreductase (rxn01301_c0), EC 1.1.1.3
   L-Homoserine + NAD ⇌ NADH + H+ + L-Aspartate4-semialdehyde  (cytosol)
   Genes: WP_367365009.1

9. L-Homoserine:NADP+ oxidoreductase (rxn01302_c0), EC 1.1.1.3
   NADP + L-Homoserine ⇌ NADPH + H+ + L-Aspartate4-semialdehyde  (cytosol)
   Genes: WP_367365009.1

10. choline dehydrogenase (rxn10770_c0), EC 1.1.1.1
   NAD + Choline ⇌ Betaine aldehyde + NADH + H+  (cytosol)
   Genes: WP_260274718.1 or WP_367365218.1 or WP_068807501.1

11. 5,10-Methylenetetrahydrofolate:glycine hydroxymethyltransferase (rxn00692_c0), EC 2.1.2.1
   H2O + Glycine + 5-10-Methylenetetrahydrofolate ⇌ L-Serine + Tetrahydrofolate  (cytosol)
   Genes: WP_057783777.1